A KEGG organism pathway
Organism: Prochlorococcus marinus NATL2A (Prokaryotes > Bacteria > Cyanobacteriota > Prochlorococcus)
Projected from a reference pathway through KEGG orthologs, so not all of it need apply to this organism.

Reaction sequence 1:
(1) L-Aspartate => 4-Phospho-L-aspartate. ATP + L-Aspartate <=> ADP + 4-Phospho-L-aspartate (R00480, EC 2.7.2.4). Catalysed by aspartate kinase: PMN2A_1246.
(2) 4-Phospho-L-aspartate => L-Aspartate 4-semialdehyde. L-Aspartate 4-semialdehyde + Orthophosphate + NADP+ <=> 4-Phospho-L-aspartate + NADPH + H+ (R02291, EC 1.2.1.11). Catalysed by aspartate-semialdehyde dehydrogenase: PMN2A_1252.
(3) L-Aspartate 4-semialdehyde => (2S,4S)-4-Hydroxy-2,3,4,5-tetrahydrodipicolinate. L-Aspartate 4-semialdehyde + Pyruvate <=> (2S,4S)-4-Hydroxy-2,3,4,5-tetrahydrodipicolinate + H2O (R10147, EC 4.3.3.7). Catalysed by 4-hydroxy-tetrahydrodipicolinate synthase: PMN2A_1251.
(4) (2S,4S)-4-Hydroxy-2,3,4,5-tetrahydrodipicolinate => 2,3,4,5-Tetrahydrodipicolinate. 2,3,4,5-Tetrahydrodipicolinate + NAD+ + H2O <=> (2S,4S)-4-Hydroxy-2,3,4,5-tetrahydrodipicolinate + NADH + H+ (R04198, EC 1.17.1.8). Catalysed by 4-hydroxy-tetrahydrodipicolinate reductase: PMN2A_0379. Alternatively: 2,3,4,5-Tetrahydrodipicolinate + NADP+ + H2O <=> (2S,4S)-4-Hydroxy-2,3,4,5-tetrahydrodipicolinate + NADPH + H+ (R04199, EC 1.17.1.8). Catalysed by 4-hydroxy-tetrahydrodipicolinate reductase: PMN2A_0379.
(5) 2,3,4,5-Tetrahydrodipicolinate <=> LL-2,6-Diaminoheptanedioate. LL-2,6-Diaminoheptanedioate + 2-Oxoglutarate <=> 2,3,4,5-Tetrahydrodipicolinate + L-Glutamate + H2O (R07613, EC 2.6.1.83). Catalysed by LL-diaminopimelate aminotransferase: PMN2A_1066.
(6) LL-2,6-Diaminoheptanedioate <=> meso-2,6-Diaminoheptanedioate (R02735, EC 5.1.1.7). Catalysed by diaminopimelate epimerase: PMN2A_0322.
(7) meso-2,6-Diaminoheptanedioate => L-Lysine. meso-2,6-Diaminoheptanedioate <=> L-Lysine + CO2 (R00451, EC 4.1.1.20). Catalysed by diaminopimelate decarboxylase: PMN2A_0658.

Further reactions:
* N-Succinyl-2-L-amino-6-oxoheptanedioate <=> N-Succinyl-LL-2,6-diaminoheptanedioate. N-Succinyl-LL-2,6-diaminoheptanedioate + 2-Oxoglutarate <=> N-Succinyl-2-L-amino-6-oxoheptanedioate + L-Glutamate (R04475, EC 2.6.1.17). Catalysed by acetylornithine/N-succinyldiaminopimelate aminotransferase: PMN2A_0867.
* meso-2,6-Diaminoheptanedioate => UDP-N-acetylmuramoyl-L-alanyl-gamma-D-glutamyl-meso-2,6-diaminopimelate. ATP + UDP-N-acetylmuramoyl-L-alanyl-D-glutamate + meso-2,6-Diaminoheptanedioate <=> ADP + Orthophosphate + UDP-N-acetylmuramoyl-L-alanyl-gamma-D-glutamyl-meso-2,6-diaminopimelate (R02788, EC 6.3.2.13). Catalysed by UDP-N-acetylmuramoyl-L-alanyl-D-glutamate--2,6-diaminopimelate ligase: PMN2A_1747.
* UDP-N-acetylmuramoyl-L-alanyl-gamma-D-glutamyl-meso-2,6-diaminopimelate => UDP-N-acetylmuramoyl-L-alanyl-D-glutamyl-6-carboxy-L-lysyl-D-alanyl-D-alanine. ATP + UDP-N-acetylmuramoyl-L-alanyl-gamma-D-glutamyl-meso-2,6-diaminopimelate + D-Alanyl-D-alanine <=> ADP + Orthophosphate + UDP-N-acetylmuramoyl-L-alanyl-D-glutamyl-6-carboxy-L-lysyl-D-alanyl-D-alanine (R04617, EC 6.3.2.10). Catalysed by UDP-N-acetylmuramoyl-tripeptide--D-alanyl-D-alanine ligase: PMN2A_0046.
* L-Homoserine <=> L-Aspartate 4-semialdehyde. L-Homoserine + NAD+ <=> L-Aspartate 4-semialdehyde + NADH + H+ (R01773, EC 1.1.1.3). Catalysed by homoserine dehydrogenase: PMN2A_0702.
* L-Homoserine <=> L-Aspartate 4-semialdehyde. L-Homoserine + NADP+ <=> L-Aspartate 4-semialdehyde + NADPH + H+ (R01775, EC 1.1.1.3). Catalysed by homoserine dehydrogenase: PMN2A_0702.

This pathway is Lysine biosynthesis - Prochlorococcus marinus NATL2A.
KEGG pathway pmn00300
Class: Metabolism > Amino acid metabolism

Modules complete in this genome:
* Lysine biosynthesis, DAP aminotransferase pathway, aspartate => lysine (M00527)
